HBEC_with_HMPV_VBOF (MSBIDynamics/HMPV-Host-VBOF): Tryptophan metabolism
Organism: Homo sapiens
14 reactions and 18 genes.
The model file names no subsystems; reactions are grouped by the subsystem or pathway that their identifiers have in BiGG, VMH, KEGG or MetaCyc, so a group may be only a fragment of its pathway.

reaction | equation | compartment | EC | gene rule | PMID
2OXOADPTm: 2-oxoadipate shuttle (cytosol/mitochondria) | 2 Oxoadipate [cytosol] + 2-Oxoglutarate [mitochondria] <-> 2 Oxoadipate [mitochondria] + 2-Oxoglutarate [cytosol] | several | - | SLC25A21 | -
ACACT1r_copy2: Acetyl-CoA C-acetyltransferase | 2 Acetyl-CoA <-> Acetoacetyl-CoA + CoA | cytosol | 2.3.1.9 | ACAT2 | -
ACACT1m: Acetyl CoA C acetyltransferase  mitochondrial | 2 Acetyl-CoA <-> Acetoacetyl-CoA + CoA | mitochondria | 2.3.1.9 | (HADHB and HADHA) or ACAT1 | -
HACD1m: 3-Hydroxybutanoyl-CoA:NAD+ oxidoreductase, mitochondria | Acetoacetyl-CoA + H+ + NADH <-> (S)-3-Hydroxybutanoyl-CoA + NAD+ | mitochondria | 1.1.1.35 | HADH or (HADHB and HADHA) or HSD17B10 | -
ECOAH1m: 3-Hydroxybutanoyl-CoA hydro-lyase, mitochondria | (S)-3-Hydroxybutanoyl-CoA <-> Crotonoyl-CoA + H2O | mitochondria | 4.2.1.150, 4.2.1.17, 4.2.1.55 | ECHS1 or AUH or (HADHA and HADHB) | -
GLUTCOADHm: Glutaryl-CoA dehydrogenase (mitochondria) | FAD + Glutaryl-CoA mitochondria + H+ -> Crotonoyl-CoA + CO2 + FADH2 | mitochondria | 1.3.8.6, 1.3.99.7 | GCDH or GCDH | -
TRPHYDRO2: L-Tryptophan,tetrahydrobiopterin:oxygen oxidoreductase (5-hydroxylating) | O2 + Tetrahydrobiopterin + L-Tryptophan -> 5-Hydroxy-L-tryptophan + Tetrahydrobiopterin-4a-carbinolamine | cytosol | - | TPH2 or TPH1 | -
5HLTDL: 5-Hydroxy-L-tryptophan decarboxy-lyase | 5-Hydroxy-L-tryptophan + H+ -> CO2 + Serotonin | cytosol | 4.1.1.28 | DDC | -
TRPO2: L Tryptophanoxygen 2 3 oxidoreductase  decyclizing | O2 + L-Tryptophan -> L Formylkynurenine | cytosol | 1.13.11.52, 1.13.11.11 | TDO2 | -
FKYNH: N Formyl L kynurenine amidohydrolase | L Formylkynurenine + H2O -> L Kynurenine + Formate + H+ | cytosol | 3.5.1.9 | AFMID | -
KYN3OX: Kynurenine 3 monooxygenase | L Kynurenine + H+ + NADPH + O2 -> H2O + 3 Hydroxy L kynurenine + NADP+ | cytosol | 1.14.13.9 | KMO | -
HKYNH: 3 Hydroxy L kynurenine hydrolase | H2O + 3 Hydroxy L kynurenine -> 3 Hydroxyanthranilate + L-Alanine | cytosol | 3.7.1.3 | KYNU | -
3HAO: 3 hydroxyanthranilate 3 4 dioxygenase | 3 Hydroxyanthranilate + O2 -> 2 Amino 3 carboxymuconate semialdehyde + H+ | cytosol | 1.13.11.6 | HAAO | -
QUILSYN: Quinolinate Synthase  Eukaryotic | 2 Amino 3 carboxymuconate semialdehyde -> H2O + H+ + Quinolinate | cytosol | - | - | -